Transport, Outer Membrane in an organism or community that the file does not name
Subsystem of 1174 (emmaatlls/git_repository_emma), a genome-scale metabolic model of an organism or community that the file does not name. It holds 71 reactions and 18 genes.
The model file names no subsystems; reactions are grouped by the subsystem or pathway that their identifiers have in BiGG, VMH, KEGG or MetaCyc, so a group may be only a fragment of its pathway.

1. 3-methylbutanoic acid transport via diffusion (extracellular to periplasm) (3MBtex)
   3-Methylbutanoic acid [extracellular space] <-> 3-Methylbutanoic acid [periplasm]
   Genes: CMLODL_01342

2. Protocatechuate outher membrane transport (3_4DHBZt2)
   3,4-Dihydroxybenzoate [extracellular space] <-> 3,4-Dihydroxybenzoate [periplasm]
   Genes: CMLODL_01254

3. 4-hydroxybenzaldehyde transport via diffusion (extracellular to periplasm) (4HBALDtex)
   4-Hydroxybenzaldehyde [extracellular space] <-> 4-Hydroxybenzaldehyde [periplasm]
   Genes: CMLODL_01342

4. 4-Hydroxybenzoate transport (extracellular) (4HBZtex)
   4-Hydroxybenzoate [extracellular space] <-> 4-Hydroxybenzoate [periplasm]
   Genes: CMLODL_01342

5. Arsenate transporter (extracellular to periplasm) (ASO4tex)
   Arsenate [extracellular space] <-> Arsenate [periplasm]
   Genes: CMLODL_01342

6. Benzoate transport via diffusion (extracellular to periplasm) (BZtex)
   Benzoate [extracellular space] <-> Benzoate [periplasm]
   Genes: CMLODL_01342

7. Chloramphenicol transport via TolC system (CMtpp)
   Chloramphenicol [periplasm] + H+ [periplasm] -> Chloramphenicol [extracellular space] + H+ [cytosol]
   Genes: (CMLODL_00659 and CMLODL_00660 and CMLODL_00661) or (CMLODL_01439 and CMLODL_01488 and CMLODL_03192) or (CMLODL_03190 and CMLODL_03191 and CMLODL_03192)

8. Co transport via diffusion (extracellular to periplasm) (COt_1)
   Carbon monoxide [extracellular space] <-> Carbon monoxide [periplasm]
   Genes: none (spontaneous)

9. Cromate transport via diffusion (extracellular to periplasm) (CRO4tex)
   Chromate [extracellular space] <-> Chromate [periplasm]
   Genes: CMLODL_01342

10. Cupper transport via ton system  extracellular (CU2tonex)
   Copper [extracellular space] + H+ [periplasm] -> Copper [periplasm] + H+ [cytosol]
   Genes: CMLODL_01956 and CMLODL_01957

11. Doxorubicin transport via TolC system (DOXRBCNtpp)
   Doxorubicin [periplasm] + H+ [periplasm] -> Doxorubicin [extracellular space] + H+ [cytosol]
   Genes: CMLODL_01439 and CMLODL_01488 and CMLODL_03192

12. Ferric-dicitrate transport via ton system (extracellular) (FE3DCITtonex)
   Fe(III)dicitrate [extracellular space] + H+ [periplasm] -> Fe(III)dicitrate [periplasm] + H+ [cytosol]
   Genes: (CMLODL_01956 and CMLODL_01957) or (CMLODL_01957 and CMLODL_02102) or (CMLODL_01957 and CMLODL_05079) or (CMLODL_01956 and CMLODL_01957 and CMLODL_03047)

13. Fe-enterobactin transport via ton system (extracellular) (FEENTERtonex)
   Fe-enterobactin [extracellular space] + H+ [periplasm] -> Fe-enterobactin [periplasm] + H+ [cytosol]
   Genes: (CMLODL_01957 and CMLODL_02102) or (CMLODL_01957 and CMLODL_05079) or (CMLODL_01956 and CMLODL_01957 and CMLODL_04137)

14. Fusidic acid transport via TolC system (FUSAtpp)
   Fusidic acid [periplasm] + H+ [periplasm] -> Fusidic acid [extracellular space] + H+ [cytosol]
   Genes: CMLODL_01439 and CMLODL_01488 and CMLODL_03192

15. Guanine transport via diffusion (extracellular to periplasm) (GUAtex)
   Guanine [extracellular space] <-> Guanine [periplasm]
   Genes: CMLODL_01342

16. L-cysteate transport via ABC system  (extracellular to periplasm) (LCYSTtex)
   L-Cysteate [extracellular space] <-> L-Cysteate [periplasm]
   Genes: CMLODL_01342

17. Oxalate:Formate antiporter (extracellular to periplasm) (OXFOtex)
   Oxalate [extracellular space] <-> Oxalate [periplasm]
   Genes: CMLODL_01342

18. Heme ton dependend transport system  extracellular to periplasm (PHEMEtonex)
   H+ [periplasm] + Protoheme [extracellular space] -> H+ [cytosol] + Protoheme [periplasm]
   Genes: CMLODL_01956 and CMLODL_01957 and CMLODL_05256

19. Propanol transport via diffusion (extracellular to periplasm) (PPOHtex)
   1-Propanol [extracellular space] <-> 1-Propanol [periplasm]
   Genes: CMLODL_01342

20. Pentanoate transport via diffusion (extracellular to periplasm) (PTAtex)
   Pentanoate [extracellular space] <-> Pentanoate [periplasm]
   Genes: CMLODL_01342

21. Salmochelin S4 Fe III transport via ton system extracellular (SALCHS4FEtonex)
   H+ [periplasm] + Salmochelin-S4-Fe-III [extracellular space] -> H+ [cytosol] + Salmochelin-S4-Fe-III [periplasm]
   Genes: (CMLODL_01957 and CMLODL_02102) or (CMLODL_01957 and CMLODL_02102 and CMLODL_02124)

22. Siroheme ton dependend transport system  extracellular to periplasm (SHEMEtonex)
   H+ [periplasm] + Siroheme [extracellular space] -> H+ [cytosol] + Siroheme [periplasm]
   Genes: CMLODL_01956 and CMLODL_01957 and CMLODL_05256

23. Toluene  outer membrane porin transport (TOLtex)
   Toluene [extracellular space] <-> Toluene [periplasm]
   Genes: CMLODL_01342

24. Tetracycline transport via TolC system (TTRCYCtpp)
   H+ [periplasm] + Tetracycline [periplasm] -> H+ [cytosol] + Tetracycline [extracellular space]
   Genes: (CMLODL_00659 and CMLODL_00660 and CMLODL_00661) or (CMLODL_01439 and CMLODL_01488 and CMLODL_03192) or (CMLODL_03190 and CMLODL_03191 and CMLODL_03192)

25. Novobiocin transport via diffusion (extracellular to periplasm) (NOVBCNtex)
   Novobiocin [extracellular space] <-> Novobiocin [periplasm]
   Genes: none (spontaneous)

26. Novobiocin transport via TolC system (NOVBCNtpp)
   H+ [periplasm] + Novobiocin [periplasm] -> H+ [cytosol] + Novobiocin [extracellular space]
   Genes: CMLODL_01439 and CMLODL_01488 and CMLODL_03192

Boundary reactions, extracellular space, both ways: 2,5-diketo-D-gluconate; 3,4-Dihydroxy-trans-cinnamate; 4 Hydroxypentanoate; 4 Oxopentanoate; Adenosine; L alaninylhistidine; L alaninylleucine; L alaninylthreonine; L alaninyltryptophan; Ampicillin; L-Carnosine; Coniferol; Creatinine; D-Lysine; D Valine; L Ectoine; Gallic acid; L glycinylglutamine; L glycinylglutamate; Glycylglycine; L Glycinylmethionine; Glycylphenylalanine; L glycinylserine; Bicarbonate; L histidinylglycine; L histidinylhistidine; Inosine; Leucylleucine; M-Xylene; Phenylethyl alcohol; Pentanesulfonate; P-methyltoluene.

Boundary reactions, periplasm, both ways: 3 Hydroxy 4 acetylthiobutanoic acid; Indole 3 acetate; 3 hydroxy cis myristol 7 en; 3 Hydroxypentanoic acid; 3 hydroxynonanoic acid; 3 Hydroxy 6acetylthiohexanoic acid.

Boundary reactions, extracellular space, leaves the system: Linoleic acid (all cis C18:2) n-6; Maltohexaose; Maltose; 10 Phenyldecanoic acid; 9 Phenylnonanoic acid; Petroselaidic acid; 2 4 6 Trinitrotoluene.